One subsystem of AGORA2 Escherichia coli KTE226, a genome-scale metabolic model of Escherichia coli KTE226, version 2.01: 18 reactions and 10 genes.

1. Hydrolysis of L-alanyl-L-aspartate, EC 3.4.11.23
   L-alanyl-L-aspartate + H2O ⇌ L-alanine + L-aspartate  (cytosol)
   Genes: (WP_001018194.1 or A17Q_RS22195) or A17Q_RS19505 or A17Q_RS07910 or A17Q_RS15920 or A17Q_RS18765 or A17Q_RS16420 or (WP_000133524.1 or A17Q_RS07310) or (A17Q_RS19165 or A17Q_RS16420)
   MetaNetX MNXR63966

2. Hydrolysis of L-alanyl-L-glutamine, EC 3.4.11.23
   L-alanyl-L-glutamine + H2O ⇌ L-alanine + L-glutamine  (cytosol)
   Genes: (A17Q_RS22195 or WP_001018194.1) or A17Q_RS19505 or A17Q_RS07910 or A17Q_RS15920 or A17Q_RS18765 or A17Q_RS16420 or (A17Q_RS07310 or WP_000133524.1) or (A17Q_RS19165 or A17Q_RS16420)
   MetaNetX MNXR63967

3. Hydrolysis of L-alanyl-L-glutamate, EC 3.4.11.23
   L-alanyl-L-glutamate + H2O ⇌ L-alanine + L-glutamate  (cytosol)
   Genes: (A17Q_RS22195 or WP_001018194.1) or A17Q_RS19505 or A17Q_RS07910 or A17Q_RS15920 or A17Q_RS18765 or A17Q_RS16420 or (WP_000133524.1 or A17Q_RS07310) or (A17Q_RS19165 or A17Q_RS16420)
   MetaNetX MNXR46338

4. Hydrolysis of L-alanylglycine, EC 3.4.11.23
   L-alanylglycine + H2O ⇌ L-alanine + Glycine  (cytosol)
   Genes: (WP_001018194.1 or A17Q_RS22195) or A17Q_RS19505 or A17Q_RS07910 or A17Q_RS15920 or A17Q_RS18765 or A17Q_RS16420 or (WP_000133524.1 or A17Q_RS07310) or (A17Q_RS16420 or A17Q_RS19165)
   MetaNetX MNXR63968

5. Hydrolysis of L-alanyl-L-histidine, EC 3.4.11.23
   L-alanyl-L-histidine + H2O ⇌ L-alanine + L-histidine  (cytosol)
   Genes: (A17Q_RS22195 or WP_001018194.1) or A17Q_RS19505 or A17Q_RS07910 or A17Q_RS15920 or A17Q_RS18765 or A17Q_RS16420 or (WP_000133524.1 or A17Q_RS07310) or (A17Q_RS16420 or A17Q_RS19165)
   MetaNetX MNXR63969

6. Hydrolysis of L-alanyl-L-leucine, EC 3.4.11.23
   L-alanyl-L-leucine + H2O ⇌ L-alanine + L-leucine  (cytosol)
   Genes: (A17Q_RS22195 or WP_001018194.1) or A17Q_RS19505 or A17Q_RS07910 or A17Q_RS15920 or A17Q_RS18765 or A17Q_RS16420 or (WP_000133524.1 or A17Q_RS07310) or (A17Q_RS16420 or A17Q_RS19165)
   MetaNetX MNXR14387

7. Hydrolysis of L-alanyl-L-threonine, EC 3.4.11.23
   L-alanyl-L-threonine + H2O ⇌ L-alanine + L-threonine  (cytosol)
   Genes: (A17Q_RS22195 or WP_001018194.1) or A17Q_RS19505 or A17Q_RS07910 or A17Q_RS15920 or A17Q_RS18765 or A17Q_RS16420 or (A17Q_RS07310 or WP_000133524.1) or (A17Q_RS19165 or A17Q_RS16420)
   MetaNetX MNXR80879

8. Hydrolysis of L-methionyl-L-alanine, EC 3.4.11.23
   H2O + L-methionyl-L-alanine ⇌ L-alanine + L-methionine  (cytosol)
   Genes: (WP_001018194.1 or A17Q_RS22195) or A17Q_RS19505 or A17Q_RS07910 or A17Q_RS15920 or A17Q_RS18765 or A17Q_RS16420 or (A17Q_RS07310 or WP_000133524.1) or (A17Q_RS19165 or A17Q_RS16420)
   MetaNetX MNXR80876

9. Hydrolysis of Glycyl-L-methionine, EC 3.4.11.23
   Glycyl-L-methionine + H2O ⇌ Glycine + L-methionine  (cytosol)
   Genes: (WP_001018194.1 or A17Q_RS22195) or A17Q_RS19505 or A17Q_RS07910 or A17Q_RS15920 or A17Q_RS18765 or A17Q_RS16420 or (WP_000133524.1 or A17Q_RS07310) or (A17Q_RS19165 or A17Q_RS16420)
   MetaNetX MNXR63965

10. Hydrolysis of Glycyl-L-asparagine, EC 3.4.11.23
   Glycyl-L-asparagine + H2O ⇌ L-asparagine + Glycine  (cytosol)
   Genes: (WP_001018194.1 or A17Q_RS22195) or A17Q_RS19505 or A17Q_RS07910 or A17Q_RS15920 or A17Q_RS18765 or A17Q_RS16420 or (WP_000133524.1 or A17Q_RS07310) or (A17Q_RS19165 or A17Q_RS16420)
   MetaNetX MNXR63971

11. Hydrolysis of Glycyl-L-aspartate, EC 3.4.11.23
   Glycyl-L-aspartate + H2O ⇌ L-aspartate + Glycine  (cytosol)
   Genes: (WP_001018194.1 or A17Q_RS22195) or A17Q_RS19505 or A17Q_RS07910 or A17Q_RS15920 or A17Q_RS18765 or A17Q_RS16420 or (WP_000133524.1 or A17Q_RS07310) or (A17Q_RS16420 or A17Q_RS19165)
   MetaNetX MNXR63975

12. Hydrolysis of Glycyl-L-glutamine, EC 3.4.11.23
   Glycyl-L-glutamine + H2O ⇌ L-glutamine + Glycine  (cytosol)
   Genes: (WP_001018194.1 or A17Q_RS22195) or A17Q_RS19505 or A17Q_RS07910 or A17Q_RS15920 or A17Q_RS18765 or A17Q_RS16420 or (A17Q_RS07310 or WP_000133524.1) or (A17Q_RS16420 or A17Q_RS19165)
   MetaNetX MNXR63972

13. Hydrolysis of Glycyl-L-glutamate, EC 3.4.11.23
   Glycyl-L-glutamate + H2O ⇌ L-glutamate + Glycine  (cytosol)
   Genes: (WP_001018194.1 or A17Q_RS22195) or A17Q_RS19505 or A17Q_RS07910 or A17Q_RS15920 or A17Q_RS18765 or A17Q_RS16420 or (WP_000133524.1 or A17Q_RS07310) or (A17Q_RS19165 or A17Q_RS16420)
   MetaNetX MNXR63973

14. Hydrolysis of Glycylleucine, EC 3.4.11.2
   Glycylleucine + H2O ⇌ Glycine + L-leucine  (cytosol)
   Genes: (WP_001018194.1 or A17Q_RS22195) or A17Q_RS19505 or A17Q_RS07910 or A17Q_RS15920 or A17Q_RS18765 or A17Q_RS16420 or (A17Q_RS07310 or WP_000133524.1) or (A17Q_RS16420 or A17Q_RS19165)
   MetaNetX MNXR100349

15. Hydrolysis of Glycylphenylalanine, EC 3.4.11.2
   Glycylphenylalanine + H2O ⇌ Glycine + L-phenylalanine  (cytosol)
   Genes: (A17Q_RS22195 or WP_001018194.1) or A17Q_RS19505 or A17Q_RS07910 or A17Q_RS15920 or A17Q_RS18765 or A17Q_RS16420 or (A17Q_RS07310 or WP_000133524.1) or (A17Q_RS16420 or A17Q_RS19165)
   MetaNetX MNXR100357

16. Hydrolysis of Prolylglycine, EC 3.4.13.18
   Glycylproline + H2O ⇌ Glycine + L-proline  (cytosol)
   Genes: (WP_001018194.1 or A17Q_RS22195) or A17Q_RS19505 or A17Q_RS07910 or A17Q_RS15920 or A17Q_RS18765 or A17Q_RS16420 or (A17Q_RS07310 or WP_000133524.1) or (A17Q_RS16420 or A17Q_RS19165)
   MetaNetX MNXR100360

17. Hydrolysis of Glycyl-L-tyrosine, EC 3.4.11.23
   Glycyl-L-tyrosine + H2O ⇌ Glycine + L-tyrosine  (cytosol)
   Genes: (WP_001018194.1 or A17Q_RS22195) or A17Q_RS19505 or A17Q_RS07910 or A17Q_RS15920 or A17Q_RS18765 or A17Q_RS16420 or (A17Q_RS07310 or WP_000133524.1) or (A17Q_RS16420 or A17Q_RS19165)
   MetaNetX MNXR29607

18. Gly-Cys aminopeptidase
   Gly-Cys + H2O → L-cysteine + Glycine  (cytosol)
   Genes: (WP_001018194.1 or A17Q_RS22195) or A17Q_RS19505 or A17Q_RS07910 or A17Q_RS15920 or A17Q_RS18765 or A17Q_RS16420 or (A17Q_RS07310 or WP_000133524.1) or (A17Q_RS19165 or A17Q_RS16420)
   MetaNetX MNXR29604

Genes: WP_001018194.1, A17Q_RS22195, A17Q_RS19505, A17Q_RS07910, A17Q_RS15920, A17Q_RS18765, A17Q_RS16420, WP_000133524.1, A17Q_RS07310, A17Q_RS19165

Subsystem: Peptide metabolism